SRR9205717.asm1 (Gibbons-Lab/2021_microbiome_course_data): Methylglyoxal Metabolism
Organism: an organism or community that the file does not name
6 reactions and 11 genes.
The model file names no subsystems; reactions are grouped by the subsystem or pathway that their identifiers have in BiGG, VMH, KEGG or MetaCyc, so a group may be only a fragment of its pathway.

1. Methylglyoxal synthase (MGSA), EC 4.2.3.3
   Dihydroxyacetone phosphate -> Methylglyoxal + Phosphate  (cytosol)
   Genes: k141_101_175 (can also be spontaneous)

2. Aldose reductase (methylglyoxal) (ALR2), EC 1.1.1.-
   H+ + Methylglyoxal + Nicotinamide adenine dinucleotide phosphate - reduced -> Acetol cytosol + Nicotinamide adenine dinucleotide phosphate  (cytosol)
   Genes: k141_100_57 or k141_107_59 or k141_113_161 or k141_13_18 or k141_61_60 or k141_61_89 or k141_73_3

3. D-Lactaldehyde:NAD+ 1-oxidoreductase (LALDO2x), EC 1.1.1.78, 1.1.1.79
   H+ + Methylglyoxal + Nicotinamide adenine dinucleotide - reduced -> D-Lactaldehyde + Nicotinamide adenine dinucleotide  (cytosol)
   Genes: k141_100_57

4. Lacaldehyde reductase (R-propane-1,2-diol forming) (LCARR), EC 1.1.1.77
   H+ + D-Lactaldehyde + Nicotinamide adenine dinucleotide - reduced <-> (R)-Propane-1,2-diol + Nicotinamide adenine dinucleotide  (cytosol)
   Genes: k141_100_57 or k141_65_419

5. Lactoylglutathione lyase (LGTHL), EC 4.4.1.5
   Reduced glutathione + Methylglyoxal -> (R)-S-Lactoylglutathione  (cytosol)
   Genes: k141_130_155

6. Hydroxyacylglutathione hydrolase (GLYOX), EC 3.1.2.6
   H2O + (R)-S-Lactoylglutathione -> Reduced glutathione + H+ + D-Lactate  (cytosol)
   Genes: k141_127_273

Genes: k141_100_57, k141_107_59, k141_113_161, k141_13_18, k141_61_60, k141_61_89, k141_73_3, k141_127_273, k141_65_419, k141_130_155, k141_101_175